Gut microbiome atlas model msp_0543c: Glutathione metabolism
Organism: Alistipes sp. CHKCI003 (metagenomic species pangenome msp_0543c)
5 reactions.
The model file names no subsystems; reactions are grouped by the subsystem or pathway that their identifiers have in BiGG, VMH, KEGG or MetaCyc, so a group may be only a fragment of its pathway.

1. Isocitrate:NADP+ oxidoreductase (decarboxylating) (rxn00198), EC 1.1.1.42
   NADP + Isocitrate -> NADPH + CO2 + 2-Oxoglutarate  (cytosol)

2. glutathione hydralase (periplasmic) (rxn00350), EC 2.3.2.2, 3.4.11.4
   H2O + GSH <-> L-Glutamate + Cys-Gly  (cytosol)

3. membrane alanyl aminopeptidase (rxn00650), EC 3.4.11.2, 3.4.11.1, 3.4.11.23, 3.4.13.3
   H2O + Cys-Gly <-> Glycine + L-Cysteine  (cytosol)

4. 2'-deoxyribonucleoside-diphosphate:tryparedoxin-disulfide (rxn12053), EC 1.17.4.1
   H2O + 2'-Deoxyribonucleoside diphosphate + Tryparedoxin disulfide -> 2 H+ + Ribonucleoside diphosphate + Tryparedoxin  (cytosol)

5. 2'-deoxyribonucleoside-diphosphate:trypanothione-disulfide (rxn12054), EC 1.17.4.1
   TSH + Ribonucleoside diphosphate -> H2O + TSST + 2'-Deoxyribonucleoside diphosphate  (cytosol)